A KEGG organism pathway
Organism: Usitatibacter rugosus (Prokaryotes > Bacteria > Betaproteobacteria > Usitatibacter) (part 3 of 3)
Projected from a reference pathway through KEGG orthologs, so not all of it need apply to this organism.

## Further reactions
Phosphatidylserine <=> Phosphatidylethanolamine. Phosphatidylserine <=> Phosphatidylethanolamine + CO2 (R02055, EC 4.1.1.65). Catalysed by phosphatidylserine decarboxylase: psd_1 (DSM104443_00592), psd_2 (DSM104443_01328).
Phosphatidylethanolamine <=> Phosphatidate. Phosphatidylethanolamine + H2O <=> Ethanolamine + Phosphatidate (R02051, EC 3.1.4.4). Catalysed by phospholipase D1/2: clsB (DSM104443_01783).
Phosphatidate <=> CDP-diacylglycerol. CTP + Phosphatidate <=> Diphosphate + CDP-diacylglycerol (R01799, EC 2.7.7.41). Catalysed by phosphatidate cytidylyltransferase: cdsA (DSM104443_01035).
Phosphatidylcholine <=> Phosphatidate. Phosphatidylcholine + H2O <=> Phosphatidate + Choline (R01310, EC 3.1.4.4). Catalysed by phospholipase D1/2: clsB.
Phosphatidate <=> 1-Acyl-sn-glycerol 3-phosphate. Phosphatidate + CoA <=> 1-Acyl-sn-glycerol 3-phosphate + Acyl-CoA (R02241, EC 2.3.1.51). Catalysed by 1-acyl-sn-glycerol-3-phosphate acyltransferase: DSM104443_00395, DSM104443_04228.
1,2-Diacyl-sn-glycerol <=> Phosphatidate. ATP + 1,2-Diacyl-sn-glycerol <=> ADP + Phosphatidate (R02240, EC 2.7.1.107). Catalysed by diacylglycerol kinase (ATP): dgkA (DSM104443_03292).
Links Triacylglycerol and 1,2-Diacyl-sn-glycerol. Triacylglycerol + CoA <=> 1,2-Diacyl-sn-glycerol + Acyl-CoA (R02251, EC 2.3.1.20). Catalysed by wax synthase / diacylglycerol O-acyltransferase: wax-dgaT (DSM104443_02172).
ADP <=> ATP. ATP + NDP <=> ADP + Nucleoside triphosphate (R00331, EC 2.7.4.6). Catalysed by nucleoside-diphosphate kinase: ndk (DSM104443_02834).
L-Ornithine <=> L-Glutamate 5-semialdehyde. L-Ornithine + 2-Oxoglutarate <=> L-Glutamate 5-semialdehyde + L-Glutamate (R00667, EC 2.6.1.13). Catalysed by ornithine--oxo-acid transaminase: rocD (DSM104443_02166).
L-Glutamate 5-semialdehyde <=> L-Glutamyl 5-phosphate. L-Glutamate 5-semialdehyde + Orthophosphate + NADP+ <=> L-Glutamyl 5-phosphate + NADPH + H+ (R03313, EC 1.2.1.41). Catalysed by glutamate-5-semialdehyde dehydrogenase: proA_1 (DSM104443_00146).
N-Acetyl-L-glutamate 5-semialdehyde <=> N-Acetyl-L-glutamate 5-phosphate. N-Acetyl-L-glutamate 5-semialdehyde + Orthophosphate + NADP+ <=> N-Acetyl-L-glutamate 5-phosphate + NADPH + H+ (R03443, EC 1.2.1.38). Catalysed by N-acetyl-gamma-glutamyl-phosphate reductase: argC (DSM104443_00425).
L-Ornithine <=> Putrescine. L-Ornithine <=> Putrescine + CO2 (R00670, EC 4.1.1.17). Catalysed by ornithine decarboxylase: ldc (DSM104443_01406).
S-Adenosylmethioninamine + Putrescine <=> Spermidine. S-Adenosylmethioninamine + Putrescine <=> 5'-Methylthioadenosine + Spermidine (R01920, EC 2.5.1.16). Catalysed by spermidine synthase: speE_1 (DSM104443_00532), speE_2 (DSM104443_01464), speE_3 (DSM104443_01465), speE_4 (DSM104443_03091), speE_5 (DSM104443_03742).
sn-Glycerol 3-phosphate <=> Glycerone phosphate. sn-Glycerol 3-phosphate + NAD+ <=> Glycerone phosphate + NADH + H+ (R00842, EC 1.1.1.94). Catalysed by glycerol-3-phosphate dehydrogenase (NAD(P)+): gpsA (DSM104443_00715).
sn-Glycerol 3-phosphate <=> Glycerone phosphate. sn-Glycerol 3-phosphate + NADP+ <=> Glycerone phosphate + NADPH + H+ (R00844, EC 1.1.1.94). Catalysed by glycerol-3-phosphate dehydrogenase (NAD(P)+): gpsA.
sn-Glycerol 3-phosphate <=> Glycerone phosphate. sn-Glycerol 3-phosphate + FAD <=> Glycerone phosphate + FADH2 (R00848, EC 1.1.5.3). Catalysed by glycerol-3-phosphate dehydrogenase subunit C: glpC (DSM104443_01641).
sn-Glycerol 3-phosphate <=> 1-Acyl-sn-glycerol 3-phosphate. Acyl phosphate + sn-Glycerol 3-phosphate <=> 1-Acyl-sn-glycerol 3-phosphate + Orthophosphate (R12241, EC 2.3.1.275). Catalysed by acyl phosphate:glycerol-3-phosphate acyltransferase: plsY (DSM104443_03875).
D-Ribulose 5-phosphate <=> D-Xylulose 5-phosphate (R01529, EC 5.1.3.1). Catalysed by ribulose-phosphate 3-epimerase: rpe (DSM104443_00413).
2-Polyprenyl-6-methoxyphenol <=> 2-Polyprenyl-6-methoxy-1,4-benzoquinone. 2-Polyprenyl-6-methoxyphenol + Oxygen <=> 2-Polyprenyl-6-methoxy-1,4-benzoquinone + H2O (R08773, EC 1.14.13.-). Catalysed by 2-octaprenyl-6-methoxyphenol hydroxylase: ubiH.
2-Polyprenyl-6-methoxy-1,4-benzoquinone <=> 2-Polyprenyl-3-methyl-6-methoxy-1,4-benzoquinone. 2-Polyprenyl-6-methoxy-1,4-benzoquinone + S-Adenosyl-L-methionine <=> 2-Polyprenyl-3-methyl-6-methoxy-1,4-benzoquinone + S-Adenosyl-L-homocysteine (R08774). Catalysed by demethylmenaquinone methyltransferase / 2-methoxy-6-polyprenyl-1,4-benzoquinol methylase: ubiE.
2-Polyprenyl-3-methyl-6-methoxy-1,4-benzoquinone <=> 2-Polyprenyl-3-methyl-5-hydroxy-6-methoxy-1,4-benzoquinone. 2-Polyprenyl-3-methyl-6-methoxy-1,4-benzoquinone + Reduced acceptor + Oxygen <=> 2-Polyprenyl-3-methyl-5-hydroxy-6-methoxy-1,4-benzoquinone + Acceptor + H2O (R08775, EC 1.14.13.-). Catalysed by 3-demethoxyubiquinol 3-hydroxylase: coq7.
D-Fructose 6-phosphate <=> D-Fructose 1,6-bisphosphate. ATP + D-Fructose 6-phosphate <=> ADP + D-Fructose 1,6-bisphosphate (R00756, EC 2.7.1.11). Catalysed by ATP-dependent phosphofructokinase / diphosphate-dependent phosphofructokinase: pfp (DSM104443_03254).
D-Fructose 1,6-bisphosphate <=> Glycerone phosphate + D-Glyceraldehyde 3-phosphate (R01068, EC 4.1.2.13). Catalysed by fructose-bisphosphate aldolase, class II: cbbA (DSM104443_03754).
D-Glyceraldehyde 3-phosphate <=> Glycerone phosphate (R01015, EC 5.3.1.1). Catalysed by triosephosphate isomerase (TIM): tpiA (DSM104443_03408).
D-Glyceraldehyde 3-phosphate <=> 3-Phospho-D-glyceroyl phosphate. D-Glyceraldehyde 3-phosphate + Orthophosphate + NAD+ <=> 3-Phospho-D-glyceroyl phosphate + NADH + H+ (R01061, EC 1.2.1.12). Catalysed by glyceraldehyde 3-phosphate dehydrogenase (phosphorylating): gap (DSM104443_03746).
D-Glyceraldehyde 3-phosphate + D-Fructose 6-phosphate <=> D-Erythrose 4-phosphate + D-Xylulose 5-phosphate. D-Fructose 6-phosphate + D-Glyceraldehyde 3-phosphate <=> D-Erythrose 4-phosphate + D-Xylulose 5-phosphate (R01067, EC 2.2.1.1). Catalysed by transketolase: tktA (DSM104443_03744).
D-Glyceraldehyde 3-phosphate + Sedoheptulose 7-phosphate <=> D-Xylulose 5-phosphate + D-Ribose 5-phosphate. Sedoheptulose 7-phosphate + D-Glyceraldehyde 3-phosphate <=> D-Ribose 5-phosphate + D-Xylulose 5-phosphate (R01641, EC 2.2.1.1). Catalysed by transketolase: tktA.
D-Ribose 5-phosphate <=> 5-Phospho-alpha-D-ribose 1-diphosphate. ATP + D-Ribose 5-phosphate <=> AMP + 5-Phospho-alpha-D-ribose 1-diphosphate (R01049, EC 2.7.6.1). Catalysed by ribose-phosphate pyrophosphokinase: prs (DSM104443_00376).
D-Ribose 5-phosphate <=> D-Ribulose 5-phosphate (R01056, EC 5.3.1.6). Catalysed by ribose 5-phosphate isomerase A: rpiA (DSM104443_03735).
D-Glyceraldehyde 3-phosphate + Sedoheptulose 7-phosphate <=> D-Erythrose 4-phosphate + D-Fructose 6-phosphate. Sedoheptulose 7-phosphate + D-Glyceraldehyde 3-phosphate <=> D-Erythrose 4-phosphate + D-Fructose 6-phosphate (R08575, EC 2.2.1.2). Catalysed by transaldolase: tal (DSM104443_02994).
D-Fructose 6-phosphate <=> D-Fructose 1,6-bisphosphate. Diphosphate + D-Fructose 6-phosphate <=> Orthophosphate + D-Fructose 1,6-bisphosphate (R00764, EC 2.7.1.90). Catalysed by ATP-dependent phosphofructokinase / diphosphate-dependent phosphofructokinase: pfp.
2-Oxoadipate <=> Glutaryl-CoA. 2-Oxoadipate + CoA + NAD+ <=> Glutaryl-CoA + CO2 + NADH + H+ (R01933, EC 1.2.1.-). Catalysed by dihydrolipoyl dehydrogenase: sthA_1, pdhD, lpd; 2-oxoglutarate dehydrogenase E2 component (dihydrolipoamide succinyltransferase): sucB.
Glutaryl-CoA <=> Crotonoyl-CoA. Glutaryl-CoA + Electron-transferring flavoprotein <=> Crotonoyl-CoA + Reduced electron-transferring flavoprotein + CO2 (R02488, EC 1.3.8.6). Catalysed by glutaryl-CoA dehydrogenase: acdA (DSM104443_02150).
Indole <=> L-Tryptophan. L-Serine + Indole <=> L-Tryptophan + H2O (R00674, EC 4.2.1.20). Catalysed by tryptophan synthase alpha chain: trpA; tryptophan synthase beta chain: trpB.
S-Adenosyl-L-methionine <=> S-Adenosylmethioninamine. S-Adenosyl-L-methionine + H+ <=> S-Adenosylmethioninamine + CO2 (R00178, EC 4.1.1.50). Catalysed by S-adenosylmethionine decarboxylase: speH (DSM104443_03743).
Urea-1-carboxylate <=> CO2. Urea-1-carboxylate + H2O <=> 2 CO2 + 2 Ammonia (R00005, EC 3.5.1.54). Catalysed by allophanate hydrolase: atzF (DSM104443_03825).
Prephenate <=> 3-(4-Hydroxyphenyl)pyruvate. Prephenate + NAD+ <=> 3-(4-Hydroxyphenyl)pyruvate + CO2 + NADH + H+ (R01728, EC 1.3.1.12). Catalysed by prephenate dehydrogenase: tyrC (DSM104443_02638).
Isocitrate <=> 2-Oxoglutarate. Isocitrate + NAD+ <=> 2-Oxoglutarate + CO2 + NADH + H+ (R00709, EC 1.1.1.41). Catalysed by isocitrate dehydrogenase (NAD+): hicd_1 (DSM104443_02041), hicd_2 (DSM104443_03319).
Isocitrate <=> Oxalosuccinate. Isocitrate + NADP+ <=> Oxalosuccinate + NADPH + H+ (R01899, EC 1.1.1.42). Catalysed by isocitrate dehydrogenase: icd (DSM104443_01340).
Oxalosuccinate <=> 2-Oxoglutarate. Oxalosuccinate <=> 2-Oxoglutarate + CO2 (R00268, EC 1.1.1.42). Catalysed by isocitrate dehydrogenase: icd.
(S)-Malate <=> Fumarate. (S)-Malate <=> Fumarate + H2O (R01082, EC 4.2.1.2). Catalysed by fumarate hydratase, class I: fumA (DSM104443_01304); fumarate hydratase subunit alpha: ttdA (DSM104443_03892); fumarate hydratase, class II: fumC (DSM104443_02133).
D-Glucose 1-phosphate <=> alpha-D-Glucose 6-phosphate (R00959, EC 5.4.2.2). Catalysed by phosphomannomutase / phosphoglucomutase: algC.
alpha-D-Glucose 6-phosphate <=> beta-D-Glucose 6-phosphate (R02739, EC 5.3.1.9). Catalysed by glucose-6-phosphate isomerase: pgi (DSM104443_03385).
alpha-D-Glucose 6-phosphate <=> beta-D-Fructose 6-phosphate (R02740, EC 5.3.1.9). Catalysed by glucose-6-phosphate isomerase: pgi.
alpha-D-Glucose 6-phosphate <=> D-Fructose 6-phosphate (R13199, EC 5.3.1.9). Catalysed by glucose-6-phosphate isomerase: pgi.
D-Glucose 1-phosphate <=> D-Glucose 6-phosphate (R08639, EC 5.4.2.2). Catalysed by phosphomannomutase / phosphoglucomutase: algC.
D-Glucose 6-phosphate <=> D-Glucose. ATP + D-Glucose <=> ADP + D-Glucose 6-phosphate (R00299, EC 2.7.1.2). Catalysed by glucokinase: mak_1 (DSM104443_02100).
D-Glucono-1,5-lactone <=> D-Gluconic acid. D-Glucono-1,5-lactone + H2O <=> D-Gluconic acid (R01519, EC 3.1.1.17). Catalysed by gluconolactonase: DSM104443_00883, gnl_1 (DSM104443_01145), gnl_2 (DSM104443_03940).
D-Glucose 6-phosphate <=> D-Fructose 6-phosphate (R00771, EC 5.3.1.9). Catalysed by glucose-6-phosphate isomerase: pgi.
1D-myo-Inositol 3-phosphate <=> myo-Inositol. 1D-myo-Inositol 3-phosphate + H2O <=> myo-Inositol + Orthophosphate (R01187, EC 3.1.3.25). Catalysed by myo-inositol-1(or 4)-monophosphatase: suhB (DSM104443_01279).
Starch <=> D-Glucose 1-phosphate. Starch + Orthophosphate <=> Amylose + D-Glucose 1-phosphate (R02111, EC 2.4.1.1). Catalysed by glycogen phosphorylase: glgP (DSM104443_02102); 4-alpha-glucanotransferase: DSM104443_02110.
Starch <=> Maltose + Dextrin. Starch <=> Dextrin + Maltose (R02112, EC 3.2.1.1). Catalysed by maltose alpha-D-glucosyltransferase / alpha-amylase: DSM104443_02107.
Maltodextrin <=> Maltose. Maltodextrin + H2O <=> Maltose (R11262, EC 3.2.1.1). Catalysed by maltose alpha-D-glucosyltransferase / alpha-amylase: DSM104443_02107.
L-Homoserine <=> O-Succinyl-L-homoserine. Succinyl-CoA + L-Homoserine <=> CoA + O-Succinyl-L-homoserine (R01777, EC 2.3.1.46). Catalysed by homoserine O-acetyltransferase/O-succinyltransferase: metXA_1 (DSM104443_02999), metXA_2 (DSM104443_03028), metXS (DSM104443_04139).
O-Succinyl-L-homoserine <=> Succinate + L-Cystathionine. O-Succinyl-L-homoserine + L-Cysteine <=> L-Cystathionine + Succinate (R03260, EC 2.5.1.48). Catalysed by cystathionine gamma-synthase: metB (DSM104443_03839).
Succinate <=> Succinyl-CoA. ATP + Succinate + CoA <=> ADP + Orthophosphate + Succinyl-CoA (R00405, EC 6.2.1.5). Catalysed by succinyl-CoA synthetase alpha subunit: sucD (DSM104443_03536); succinyl-CoA synthetase beta subunit: sucC (DSM104443_03537).
Succinate <=> Fumarate. Quinone + Succinate <=> Hydroquinone + Fumarate (R02164, EC 1.3.5.1). Catalysed by succinate dehydrogenase flavoprotein subunit: sdhA (DSM104443_01842); succinate dehydrogenase iron-sulfur subunit: sdhB (DSM104443_01843); succinate dehydrogenase cytochrome b subunit: sdhC (DSM104443_01840); succinate dehydrogenase membrane anchor subunit: sdhD (DSM104443_01841); succinate dehydrogenase flavoprotein subunit: frdA (DSM104443_03884); succinate dehydrogenase iron-sulfur subunit: frdB (DSM104443_03896); succinate dehydrogenase subunit C: DSM104443_03895; succinate dehydrogenase subunit D: DSM104443_03894.
L-Threonine <=> Glycine. L-Threonine <=> Glycine + Acetaldehyde (R00751, EC 4.1.2.48). Catalysed by threonine aldolase: ltaE (DSM104443_02015).
L-Threonine <=> 2-Oxobutanoate. L-Threonine <=> 2-Oxobutanoate + Ammonia (R00996, EC 4.3.1.19). Catalysed by threonine dehydratase: tdcB, ilvA.
beta-Citronellol <=> (R)-(+)-Citronellal. beta-Citronellol + NAD+ <=> (R)-(+)-Citronellal + NADH + H+ (R10125, EC 1.1.1.-). Catalysed by citronellol/citronellal dehydrogenase: DSM104443_01477.
Penicillin <=> 6-Aminopenicillanate. Penicillin + H2O <=> Carboxylate + 6-Aminopenicillanate (R02170, EC 3.5.1.11). Catalysed by penicillin G amidase: quiP (DSM104443_01122).
Fe-coproporphyrin III <=> Coproporphyrin III. Fe-coproporphyrin III + 2 H+ <=> Coproporphyrin III + Fe2+ (R11329, EC 4.99.1.9). Catalysed by protoporphyrin/coproporphyrin ferrochelatase: hemH.
Aminofructose 6-phosphate <=> Iminoerythrose 4-phosphate. Aminofructose 6-phosphate + D-Ribose 5-phosphate <=> Iminoerythrose 4-phosphate + Sedoheptulose 7-phosphate (R06590, EC 2.2.1.1). Catalysed by transketolase: tktA.
AMP <=> ADP. ATP + AMP <=> 2 ADP (R00127, EC 2.7.4.3). Catalysed by adenylate kinase: adk (DSM104443_03255).
IMP <=> 1-(5'-Phosphoribosyl)-5-formamido-4-imidazolecarboxamide. IMP + H2O <=> 1-(5'-Phosphoribosyl)-5-formamido-4-imidazolecarboxamide (R01127, EC 3.5.4.10). Catalysed by phosphoribosylaminoimidazolecarboxamide formyltransferase / IMP cyclohydrolase: purH (DSM104443_00181).
IMP <=> Xanthosine 5'-phosphate. IMP + NAD+ + H2O <=> Xanthosine 5'-phosphate + NADH + H+ (R01130, EC 1.1.1.205). Catalysed by IMP dehydrogenase: guaB (DSM104443_01391).
Xanthosine 5'-phosphate <=> Xanthine. Xanthosine 5'-phosphate + Diphosphate <=> Xanthine + 5-Phospho-alpha-D-ribose 1-diphosphate (R02142, EC 2.4.2.8). Catalysed by hypoxanthine phosphoribosyltransferase: hpt (DSM104443_01019).
Xanthosine 5'-phosphate <=> Xanthosine. Xanthosine 5'-phosphate + H2O <=> Xanthosine + Orthophosphate (R02719, EC 3.1.3.5). Catalysed by 5'-nucleotidase: yhcR (DSM104443_02021); 5'/3'-nucleotidase: surE (DSM104443_02478).
L-Asparagine <=> L-Aspartate. L-Asparagine + H2O <=> L-Aspartate + Ammonia (R00485, EC 3.5.1.1). Catalysed by L-asparaginase: ansA (DSM104443_01757); L-asparaginase / beta-aspartyl-peptidase: iaaA (DSM104443_03603).
Sulfate <=> Adenylyl sulfate. ATP + Sulfate <=> Diphosphate + Adenylyl sulfate (R00529, EC 2.7.7.4). Catalysed by sulfate adenylyltransferase subunit 1: cysNC (DSM104443_02697); sulfate adenylyltransferase subunit 2: cysD (DSM104443_02696).
L-Asparagine <=> L-Aspartate. ATP + L-Aspartate + L-Glutamine + H2O <=> AMP + Diphosphate + L-Asparagine + L-Glutamate (R00578, EC 6.3.5.4). Catalysed by asparagine synthase (glutamine-hydrolysing): asnB (DSM104443_02786).
Ethanol <=> Acetaldehyde. Ethanol + NAD+ <=> Acetaldehyde + NADH + H+ (R00754, EC 1.1.1.1). Catalysed by S-(hydroxymethyl)glutathione dehydrogenase / alcohol dehydrogenase: flhA (DSM104443_01659), frmA (DSM104443_03000).
5-Phosphoribosylamine <=> 5-Phospho-alpha-D-ribose 1-diphosphate. 5-Phosphoribosylamine + Diphosphate + L-Glutamate <=> L-Glutamine + 5-Phospho-alpha-D-ribose 1-diphosphate + H2O (R01072, EC 2.4.2.14). Catalysed by amidophosphoribosyltransferase: purF (DSM104443_01587).
L-Leucine <=> 4-Methyl-2-oxopentanoate. L-Leucine + 2-Oxoglutarate <=> 4-Methyl-2-oxopentanoate + L-Glutamate (R01090, EC 2.6.1.42). Catalysed by branched-chain amino acid aminotransferase: ilvE.
Butanoyl-CoA <=> Crotonoyl-CoA. Butanoyl-CoA + FAD <=> FADH2 + Crotonoyl-CoA (R01175, EC 1.3.8.7). Catalysed by acyl-CoA dehydrogenase: acrC (DSM104443_00123), mmgC_3 (DSM104443_04277).
beta-D-Glucose <=> beta-D-Glucose 6-phosphate. ATP + beta-D-Glucose <=> ADP + beta-D-Glucose 6-phosphate (R01600, EC 2.7.1.2). Catalysed by glucokinase: mak_1.
Apo-[acyl-carrier protein] <=> Acyl-carrier protein. CoA + Apo-[acyl-carrier protein] <=> Adenosine 3',5'-bisphosphate + Acyl-carrier protein (R01625, EC 2.7.8.7). Catalysed by holo-[acyl-carrier protein] synthase: acpS (DSM104443_02375).
alpha-D-Glucose <=> alpha-D-Glucose 6-phosphate. ATP + alpha-D-Glucose <=> ADP + alpha-D-Glucose 6-phosphate (R01786, EC 2.7.1.2). Catalysed by glucokinase: mak_1.
(S)-3-Hydroxybutanoyl-CoA <=> Acetoacetyl-CoA. (S)-3-Hydroxybutanoyl-CoA + NAD+ <=> Acetoacetyl-CoA + NADH + H+ (R01975, EC 1.1.1.35). Catalysed by 3-hydroxyacyl-CoA dehydrogenase / enoyl-CoA hydratase / 3-hydroxybutyryl-CoA epimerase: fadJ (DSM104443_00751).
N-Acetylornithine <=> N-Acetyl-L-glutamate 5-semialdehyde. N-Acetylornithine + 2-Oxoglutarate <=> N-Acetyl-L-glutamate 5-semialdehyde + L-Glutamate (R02283, EC 2.6.1.11). Catalysed by acetylornithine/N-succinyldiaminopimelate aminotransferase: argD (DSM104443_03714).
Prunasin <=> Mandelonitrile. Prunasin + H2O <=> Mandelonitrile + D-Glucose (R02558, EC 3.2.1.21). Catalysed by beta-glucosidase: DSM104443_02262, DSM104443_02263.
Long-chain acyl-CoA <=> Long-chain alcohol. Long-chain acyl-CoA + 2 NADPH + 2 H+ <=> Long-chain alcohol + 2 NADP+ + CoA (R10104, EC 1.2.1.84). Catalysed by alcohol-forming fatty acyl-CoA reductase: hcaB_4 (DSM104443_02180).
Long-chain alcohol <=> Wax ester. Long-chain acyl-CoA + Long-chain alcohol <=> CoA + Wax ester (R13459, EC 2.3.1.75). Catalysed by wax synthase / diacylglycerol O-acyltransferase: wax-dgaT.
Prunasin <=> Amygdalin. Prunasin + D-Glucose <=> Amygdalin + H2O (R02985, EC 3.2.1.21). Catalysed by beta-glucosidase: DSM104443_02262, DSM104443_02263.
(S)-3-Hydroxybutanoyl-CoA <=> Crotonoyl-CoA. (S)-3-Hydroxybutanoyl-CoA <=> Crotonoyl-CoA + H2O (R03026, EC 4.2.1.150, 4.2.1.17). Catalysed by short-chain-enoyl-CoA hydratase: DSM104443_02400, DSM104443_03162; 3-hydroxyacyl-CoA dehydrogenase / enoyl-CoA hydratase / 3-hydroxybutyryl-CoA epimerase: fadJ.
(S)-2-Methylbutanoyl-CoA <=> 2-Methylbut-2-enoyl-CoA. (S)-2-Methylbutanoyl-CoA + Acceptor <=> 2-Methylbut-2-enoyl-CoA + Reduced acceptor (R03172, EC 1.3.8.7). Catalysed by acyl-CoA dehydrogenase: acrC, mmgC_3.
5-Phosphoribosylamine <=> 5'-Phosphoribosylglycinamide. ATP + 5-Phosphoribosylamine + Glycine <=> ADP + Orthophosphate + 5'-Phosphoribosylglycinamide (R04144, EC 6.3.4.13). Catalysed by phosphoribosylamine---glycine ligase: purD (DSM104443_00182).
5'-Phosphoribosylglycinamide <=> 5'-Phosphoribosyl-N-formylglycinamide. 10-Formyltetrahydrofolate + 5'-Phosphoribosylglycinamide <=> Tetrahydrofolate + 5'-Phosphoribosyl-N-formylglycinamide (R04325, EC 2.1.2.2). Catalysed by phosphoribosylglycinamide formyltransferase 1: purN (DSM104443_00853).
5'-Phosphoribosyl-N-formylglycinamide <=> 2-(Formamido)-N1-(5'-phosphoribosyl)acetamidine. ATP + 5'-Phosphoribosyl-N-formylglycinamide + L-Glutamine + H2O <=> ADP + Orthophosphate + 2-(Formamido)-N1-(5'-phosphoribosyl)acetamidine + L-Glutamate (R04463, EC 6.3.5.3). Catalysed by phosphoribosylformylglycinamidine synthase: purL (DSM104443_00955).
2-(Formamido)-N1-(5'-phosphoribosyl)acetamidine <=> Aminoimidazole ribotide. ATP + 2-(Formamido)-N1-(5'-phosphoribosyl)acetamidine <=> ADP + Orthophosphate + Aminoimidazole ribotide (R04208, EC 6.3.3.1). Catalysed by phosphoribosylformylglycinamidine cyclo-ligase: purM (DSM104443_00854).
Aminoimidazole ribotide <=> 5-Carboxyamino-1-(5-phospho-D-ribosyl)imidazole. ATP + Aminoimidazole ribotide + HCO3- <=> ADP + Orthophosphate + 5-Carboxyamino-1-(5-phospho-D-ribosyl)imidazole (R07404, EC 6.3.4.18). Catalysed by 5-(carboxyamino)imidazole ribonucleotide synthase: purK (DSM104443_02616).
5-Carboxyamino-1-(5-phospho-D-ribosyl)imidazole <=> 1-(5-Phospho-D-ribosyl)-5-amino-4-imidazolecarboxylate (R07405, EC 5.4.99.18). Catalysed by 5-(carboxyamino)imidazole ribonucleotide mutase: purE (DSM104443_02615).
1-(5-Phospho-D-ribosyl)-5-amino-4-imidazolecarboxylate <=> 1-(5'-Phosphoribosyl)-5-amino-4-(N-succinocarboxamide)-imidazole. ATP + 1-(5-Phospho-D-ribosyl)-5-amino-4-imidazolecarboxylate + L-Aspartate <=> ADP + Orthophosphate + 1-(5'-Phosphoribosyl)-5-amino-4-(N-succinocarboxamide)-imidazole (R04591, EC 6.3.2.6). Catalysed by phosphoribosylaminoimidazole-succinocarboxamide synthase: purC (DSM104443_03755).
1-(5'-Phosphoribosyl)-5-amino-4-(N-succinocarboxamide)-imidazole <=> 1-(5'-Phosphoribosyl)-5-amino-4-imidazolecarboxamide. 1-(5'-Phosphoribosyl)-5-amino-4-(N-succinocarboxamide)-imidazole <=> Fumarate + 1-(5'-Phosphoribosyl)-5-amino-4-imidazolecarboxamide (R04559, EC 4.3.2.2). Catalysed by adenylosuccinate lyase: purB (DSM104443_01335).
1-(5'-Phosphoribosyl)-5-amino-4-imidazolecarboxamide <=> 1-(5'-Phosphoribosyl)-5-formamido-4-imidazolecarboxamide. 10-Formyltetrahydrofolate + 1-(5'-Phosphoribosyl)-5-amino-4-imidazolecarboxamide <=> Tetrahydrofolate + 1-(5'-Phosphoribosyl)-5-formamido-4-imidazolecarboxamide (R04560, EC 2.1.2.3). Catalysed by phosphoribosylaminoimidazolecarboxamide formyltransferase / IMP cyclohydrolase: purH.
(2S,3S)-3-Hydroxy-2-methylbutanoyl-CoA <=> 2-Methylacetoacetyl-CoA. (2S,3S)-3-Hydroxy-2-methylbutanoyl-CoA + NAD+ <=> 2-Methylacetoacetyl-CoA + NADH + H+ (R04203, EC 1.1.1.35). Catalysed by 3-hydroxyacyl-CoA dehydrogenase / enoyl-CoA hydratase / 3-hydroxybutyryl-CoA epimerase: fadJ.
(2S,3S)-3-Hydroxy-2-methylbutanoyl-CoA <=> 2-Methylbut-2-enoyl-CoA. (2S,3S)-3-Hydroxy-2-methylbutanoyl-CoA <=> 2-Methylbut-2-enoyl-CoA + H2O (R04204, EC 4.2.1.17). Catalysed by 3-hydroxyacyl-CoA dehydrogenase / enoyl-CoA hydratase / 3-hydroxybutyryl-CoA epimerase: fadJ.
2-Octaprenyl-6-methoxy-1,4-benzoquinone <=> 2-Octaprenyl-3-methyl-6-methoxy-1,4-benzoquinone. 2-Octaprenyl-6-methoxy-1,4-benzoquinone + S-Adenosyl-L-methionine <=> 2-Octaprenyl-3-methyl-6-methoxy-1,4-benzoquinone + S-Adenosyl-L-homocysteine (R04990). Catalysed by demethylmenaquinone methyltransferase / 2-methoxy-6-polyprenyl-1,4-benzoquinol methylase: ubiE.
2-Octaprenyl-3-methyl-5-hydroxy-6-methoxy-1,4-benzoquinone <=> Ubiquinone-8. 2-Octaprenyl-3-methyl-5-hydroxy-6-methoxy-1,4-benzoquinone + S-Adenosyl-L-methionine <=> Ubiquinone-8 + S-Adenosyl-L-homocysteine (R05614, EC 2.1.1.64). Catalysed by 2-polyprenyl-6-hydroxyphenyl methylase / 3-demethylubiquinone-9 3-methyltransferase: ubiG.
UDP-glucose <=> D-Glucose 1-phosphate. UTP + D-Glucose 1-phosphate <=> Diphosphate + UDP-glucose (R00289, EC 2.7.7.9). Catalysed by UTP--glucose-1-phosphate uridylyltransferase: gtaB (DSM104443_01018).
D-Fructose <=> D-Fructose 6-phosphate. ATP + D-Fructose <=> ADP + D-Fructose 6-phosphate (R00760, EC 2.7.1.4). Catalysed by fructokinase: mak_2 (DSM104443_02947).
Prephytoene diphosphate <=> all-trans-Phytoene + Diphosphate (R07270, EC 2.5.1.32). Catalysed by 15-cis-phytoene synthase: crtB.
Enzyme N6-(dihydrolipoyl)lysine + NAD+ <=> Enzyme N6-(lipoyl)lysine + NADH + H+ (R07618, EC 1.8.1.4). Catalysed by dihydrolipoyl dehydrogenase: sthA_1, pdhD, lpd.

## Other genes on the map
plsX (DSM104443_02199): Phosphate acyltransferase [K03621; EC 2.3.1.274]
DSM104443_03359: hypothetical protein [K19200]

This pathway is Biosynthesis of secondary metabolites - Usitatibacter rugosus.
KEGG pathway uru01110

## Modules complete in this genome
Valine/isoleucine biosynthesis, pyruvate => valine / 2-oxobutanoate => isoleucine (M00019)
Shikimate pathway, phosphoenolpyruvate + erythrose-4P => chorismate (M00022)
Tryptophan biosynthesis, chorismate => tryptophan (M00023)
Histidine biosynthesis, PRPP => histidine (M00026)
Threonine biosynthesis, aspartate => homoserine => threonine (M00018)
Heme biosynthesis, plants and bacteria, glutamate => heme (M00121)
Trehalose biosynthesis, D-glucose-1P => trehalose (M00565)
Leucine biosynthesis, 2-oxoisovalerate => 2-oxoisocaproate (M00432)
dTDP-L-Rha biosynthesis, Glc-1P => dTDP-L-Rha (M00793)
Ornithine-ammonia cycle (M00978)
